One subsystem of AGORA2 Streptococcus pneumoniae AP200, a genome-scale metabolic model of Streptococcus pneumoniae AP200, version 2.01: 15 reactions and 10 genes.

- 5-Deoxyadenosine + H2O => 5-deoxyribose + Adenine in the cytosol. 5-deoxyadenosine nuclosidase, no gene assigned.
- S-Adenosyl-L-methionine + H+ => S-Adenosylmethioninamine + CO2 in the cytosol. Adenosylmethionine Decarboxylase (EC 4.1.1.50), no gene assigned.
- L-arginine + H2O => L-citrulline + Ammonium in the cytosol. Arginine deiminase (EC 3.5.3.6), encoded by SPAP_RS10870.
- L-arginine + H+ => agmatinium(2+) + CO2 in the cytosol. arginine decarboxylase (EC 4.1.1.19), encoded by SPAP_RS04700.
- agmatinium(2+) + H2O => N-Carbamoylputrescine + Ammonium in the cytosol. Agmantine deiminase (EC 3.5.3.12), encoded by SPAP_RS04730.
- H2O + 2 H+ + N-Carbamoylputrescine => CO2 + Ammonium + Putrescine in the cytosol. N-Carbamoylputrescine amidase (EC 3.5.1.53), no gene assigned.
- ATP + CO2 + Ammonium <=> ADP + Carbamoyl phosphate + 2 H+ in the cytosol. Carbamate kinase (EC 2.7.2.2), encoded by SPAP_RS10880.
- 2-Oxoglutarate + erythro-4-hydroxy-L-glutamate(1-) => 4-hydroxy-2-oxoglutarate(2-) + L-glutamate in the cytosol. L-Erythro-4-Hydroxyglutamate:2-Oxoglutarate Aminotransferase (EC 2.6.1.1), encoded by SPAP_RS07720.
- 4-hydroxy-2-oxoglutarate(2-) <=> glyoxylate + Pyruvate in the cytosol. 2-dehydro-3-deoxy-phosphogluconate aldolase (EC 4.1.2.14), encoded by SPAP_RS01720 and SPAP_RS01720.
- ATP + L-glutamate => ADP + L-Glutamate 5-phosphate in the cytosol. glutamate 5-kinase (EC 2.7.2.11), encoded by 574093.3.1022.peg.
- L-Glutamate 5-phosphate + H+ + NADPH <=> L-Glutamate 5-semialdehyde + NADP+ + phosphate in the cytosol. Glutamate-5-semialdehyde dehydrogenase, reversible (EC 1.2.1.41), encoded by 574093.3.1023.peg.
- 5-Methylthioadenosine + H2O => 5-Methylthio-D-ribose + Adenine in the cytosol. methylthioadenosine nucleosidase (EC 3.2.2.16), encoded by SPAP_RS05085 and SPAP_RS05085.
- 2-Oxoglutarate + Ornithine => L-Glutamate 5-semialdehyde + L-glutamate in the cytosol. ornithine transaminase (EC 2.6.1.13), no gene assigned.
- NADP+ + L-proline <=> 1-Pyrroline-5-carboxylate + 2 H+ + NADPH in the cytosol. L-ProlineNADP+ 5-oxidoreductase (EC 1.5.1.2), encoded by SPAP_RS04790.
- NAD+ + L-proline => 1-Pyrroline-5-carboxylate + 2 H+ + NADH in the cytosol. L-ProlineNAD+ 5-Oxidoreductase (EC 1.5.1.2, 1.5.99.8), encoded by SPAP_RS04790.

Subsystem: Arginine and proline metabolism